Transport, Outer Membrane Porin in an organism or community that the file does not name
Subsystem of iGC535_FructoseHigh (cristalzucsd/Nitrosomonaseuropaea), a genome-scale metabolic model of an organism or community that the file does not name. It holds 51 reactions and 3 genes.
The model file names no subsystems; reactions are grouped by the subsystem or pathway that their identifiers have in BiGG, VMH, KEGG or MetaCyc, so a group may be only a fragment of its pathway.

1. Oxygen transport via diffusion (extracellular to periplasm)
   O2 [extracellular space] <-> O2 [periplasm]

2. H2O transport via diffusion (extracellular to periplasm)
   H2O [extracellular space] <-> H2O [periplasm]
   Genes: ALW85_RS13290 or ALW85_RS05345

3. Urea transport via diffusion (extracellular to periplasm)
   Urea [extracellular space] <-> Urea [periplasm]
   Genes: ALW85_RS05510

4. Ammonia transport via diffusion (extracellular to periplasm)
   Ammonium [extracellular space] <-> Ammonium [periplasm]
   Genes: ALW85_RS13290 or ALW85_RS05345

5. Nitrite transport via diffusion (extracellular to periplasm)
   Nitrite [extracellular space] <-> nitrite [periplasm]
   Genes: ALW85_RS13290 or ALW85_RS05345

6. Nitric oxide transport via diffusion (extracellular to periplasm)
   Nitric oxide [extracellular space] <-> Nitric oxide [periplasm]

7. Nitrious oxide transport via diffusion (extracellular to periplasm)
   Nitrous oxide [extracellular space] <-> Nitrous oxide [periplasm]

8. Methanol transport via diffusion (extracellular to periplasm)
   Methanol [extracellular space] <-> Methanol [periplasm]
   Genes: ALW85_RS13290 or ALW85_RS05345

9. Glycerol transport via diffusion (extracellular to periplasm)
   Glycerol [extracellular space] <-> Glycerol [periplasm]
   Genes: ALW85_RS13290 or ALW85_RS05345

10. Proton transport via diffusion (extracellular to periplasm)
   H+ [extracellular space] <-> H+ [periplasm]
   Genes: ALW85_RS13290 or ALW85_RS05345

11. Hydrogen transport via diffusion (extracellular to periplasm)
   Hydrogen [extracellular space] <-> Hydrogen [periplasm]
   Genes: ALW85_RS13290 or ALW85_RS05345

12. Acetate transport via diffusion (extracellular to periplasm)
   Acetate [extracellular space] <-> Acetate [periplasm]
   Genes: ALW85_RS13290 or ALW85_RS05345

13. D-galacturonate transport via diffusion (extracellular to periplasm)
   D-Galacturonate [extracellular space] <-> D-Galacturonate [periplasm]
   Genes: ALW85_RS13290 or ALW85_RS05345

14. L-isoleucine transport via diffusion (extracellular to periplasm)
   L-Isoleucine [extracellular space] <-> L-Isoleucine [periplasm]
   Genes: ALW85_RS13290 or ALW85_RS05345

15. Potassium transport via diffusion (extracellular to periplasm)
   Potassium [extracellular space] <-> Potassium [periplasm]
   Genes: ALW85_RS13290 or ALW85_RS05345

16. D-glucuronat transport via diffusion (extracellular to periplasm)
   D-Glucuronate [extracellular space] <-> D-Glucuronate [periplasm]
   Genes: ALW85_RS13290 or ALW85_RS05345

17. Phosphate transport via diffusion (extracellular to periplasm)
   Phosphate [extracellular space] <-> Phosphate [periplasm]
   Genes: ALW85_RS13290 or ALW85_RS05345

18. Pyruvate transport via diffusion (extracellular to periplasm)
   Pyruvate [extracellular space] <-> Pyruvate [periplasm]
   Genes: ALW85_RS13290 or ALW85_RS05345

19. Sulfate transport via diffusion (extracellular to periplasm)
   Sulfate [extracellular space] <-> Sulfate [periplasm]
   Genes: ALW85_RS13290 or ALW85_RS05345

20. Taurine transport via diffusion (extracellular to periplasm)
   Taurine [extracellular space] <-> Taurine [periplasm]
   Genes: ALW85_RS13290 or ALW85_RS05345

21. Sodium transport via diffusion (extracellular to periplasm)
   Sodium [extracellular space] <-> Sodium [periplasm]
   Genes: ALW85_RS13290 or ALW85_RS05345

22. Butyrate transport via diffusion (extracellular to periplasm)
   Butyrate (n-C4:0) [extracellular space] <-> Butyrate (n-C4:0) [periplasm]
   Genes: ALW85_RS13290 or ALW85_RS05345

23. CO2 transport via diffusion (extracellular to periplasm)
   CO2 [extracellular space] <-> CO2 [periplasm]
   Genes: ALW85_RS13290 or ALW85_RS05345

24. L-leucine transport via diffusion (extracellular to periplasm)
   L-Leucine [extracellular space] <-> L-Leucine [periplasm]
   Genes: ALW85_RS13290 or ALW85_RS05345

25. L-lysine transport via diffusion (extracellular to periplasm)
   L-Lysine [extracellular space] <-> L-Lysine [periplasm]
   Genes: ALW85_RS13290 or ALW85_RS05345

26. D-fructose transport via diffusion (extracellular to periplasm)
   D-Fructose [extracellular space] <-> D-Fructose [periplasm]

27. Iron (II) transport via diffusion (extracellular to periplasm)
   Fe2+ [extracellular space] <-> Fe2+ [periplasm]
   Genes: ALW85_RS13290 or ALW85_RS05345

28. Thiosulfate transport via diffusion (extracellular to periplasm)
   Thiosulfate [extracellular space] <-> Thiosulfate [periplasm]
   Genes: ALW85_RS13290 or ALW85_RS05345

29. L-valine transport via diffusion (extracellular to periplasm)
   L-Valine [extracellular space] <-> L-Valine [periplasm]
   Genes: ALW85_RS13290 or ALW85_RS05345

30. Ethanesulfonate transport via diffusion (extracellular to periplasm)
   Ethanesulfonate [extracellular space] <-> Ethanesulfonate [periplasm]
   Genes: ALW85_RS13290 or ALW85_RS05345

31. Butanesulfonate transport via diffusion (extracellular to periplasm)
   Butanesulfonate [extracellular space] <-> Butanesulfonate [periplasm]
   Genes: ALW85_RS13290 or ALW85_RS05345

32. Sulfoaceate transport via diffusion (extracellular to periplasm)
   Sulfoacetate [extracellular space] <-> Sulfoacetate [periplasm]
   Genes: ALW85_RS13290 or ALW85_RS05345

33. Sulfite transport via diffusion (extracellular to periplasm)
   Sulfite [extracellular space] <-> Sulfite [periplasm]
   Genes: ALW85_RS13290 or ALW85_RS05345

34. Isethionate transport via diffusion (extracellular to periplasm)
   Isethionic acid [extracellular space] <-> Isethionic acid [periplasm]
   Genes: ALW85_RS13290 or ALW85_RS05345

35. Methanesulfonate transport via diffusion (extracellular to periplasm)
   Methanesulfonate [extracellular space] <-> Methanesulfonate [periplasm]
   Genes: ALW85_RS13290 or ALW85_RS05345

36. Molybdate transport via diffusion (extracellular to periplasm)
   Molybdate [extracellular space] <-> Molybdate [periplasm]
   Genes: ALW85_RS13290 or ALW85_RS05345

37. D-Alanine transport via diffusion (extracellular to periplasm)
   D-Alanine [extracellular space] <-> D-Alanine [periplasm]

38. Iron (III) transport via diffusion (extracellular to periplasm)
   Fe3+ [extracellular space] <-> Fe3+ [periplasm]
   Genes: ALW85_RS13290 or ALW85_RS05345

39. Magnesium (Mg+2) transport via diffusion (extracellular to periplasm)
   Magnesium [extracellular space] <-> Magnesium [periplasm]
   Genes: ALW85_RS13290 or ALW85_RS05345

40. Zinc (Zn+2) transport via diffusion (extracellular to periplasm)
   Zinc [extracellular space] <-> Zinc [periplasm]
   Genes: ALW85_RS13290 or ALW85_RS05345

41. Cadmium (Cd+2) transport via diffusion (extracellular to periplasm)
   Cadmium [extracellular space] <-> Cadmium [periplasm]
   Genes: ALW85_RS13290 or ALW85_RS05345

42. Cobalt (Co+2) transport via diffusion (extracellular to periplasm)
   Co2+ [extracellular space] <-> Co2+ [periplasm]
   Genes: ALW85_RS13290 or ALW85_RS05345

43. Ethanol transport via diffusion (extracellular to periplasm)
   Ethanol [extracellular space] <-> Ethanol [periplasm]
   Genes: ALW85_RS13290 or ALW85_RS05345

44. Copper (Cu+2) transport via diffusion (extracellular to periplasm)
   Copper [extracellular space] <-> Copper [periplasm]
   Genes: ALW85_RS13290 or ALW85_RS05345

45. Chloride (Cl-1) transport via diffusion (extracellular to periplasm)
   Chloride [extracellular space] <-> Chloride [periplasm]
   Genes: ALW85_RS13290 or ALW85_RS05345

46. Manganese (Mn+2) transport via diffusion (extracellular to periplasm)
   Manganese [extracellular space] <-> Manganese [periplasm]
   Genes: ALW85_RS13290 or ALW85_RS05345

47. Nitrate transport via diffusion (extracellular to periplasm)
   Nitrate [extracellular space] <-> Nitrate [periplasm]
   Genes: ALW85_RS13290 or ALW85_RS05345

48. Formate transport via diffusion (extracellular to periplasm)
   Formate [extracellular space] <-> Formate [periplasm]
   Genes: ALW85_RS13290 or ALW85_RS05345

49. Calcium (Ca+2) transport via diffusion (extracellular to periplasm), EC 3.6.3.8
   Calcium [extracellular space] <-> Calcium [periplasm]
   Genes: ALW85_RS13290 or ALW85_RS05345

50. Copper (Cu+1) transport via diffusion (extracellular to periplasm)
   Cu+ [extracellular space] <-> Cu+ [periplasm]
   Genes: ALW85_RS13290 or ALW85_RS05345

51. Propionate transport via diffusion
   Propionate (n-C3:0) [extracellular space] <-> Propionate (n-C3:0) [periplasm]
   Genes: ALW85_RS13290 or ALW85_RS05345